# D-Amino acid metabolism - Lactobacillus johnsonii FI9785
KEGG pathway ljf00470
Organism: Lactobacillus johnsonii FI9785 (Prokaryotes > Bacteria > Bacilli > Lactobacillus)
Genes are placed on KEGG's reference pathway by orthology. The organism may not use every step.
Class: Metabolism > Metabolism of other amino acids

## Reactions
- L-Alanine <=> D-Alanine (R00401, EC 5.1.1.1). Catalysed by alanine racemase: alr (FI9785_335).
- D-Alanine => D-Alanyl-D-alanine. ATP + 2 D-Alanine <=> ADP + Orthophosphate + D-Alanyl-D-alanine (R01150, EC 6.3.2.4). Catalysed by D-alanine-D-alanine ligase: ddlA (FI9785_175).
- D-Alanine => O-D-Alanyl-poly(ribitol phosphate). ATP + D-Alanine + Poly(ribitol phosphate) <=> AMP + Diphosphate + O-D-Alanyl-poly(ribitol phosphate) (R02718, EC 6.1.1.13). Catalysed by D-alanine--poly(phosphoribitol) ligase subunit 1: dltA (FI9785_1734); D-alanine--poly(phosphoribitol) ligase subunit 2: dltC (FI9785_1732).
- L-Aspartate <=> D-Aspartate (R00491, EC 5.1.1.13). Catalysed by aspartate racemase: racD (FI9785_1659).
- D-Glutamine => D-Glutamate. D-Glutamine + H2O <=> D-Glutamate + Ammonia (R01579, EC 3.5.1.2). Catalysed by glutaminase: glsA (FI9785_579).
- D-Glutamate => UDP-N-acetylmuramoyl-L-alanyl-D-glutamate. ATP + UDP-N-acetylmuramoyl-L-alanine + D-Glutamate <=> ADP + Orthophosphate + UDP-N-acetylmuramoyl-L-alanyl-D-glutamate (R02783, EC 6.3.2.9). Catalysed by UDP-N-acetylmuramoylalanine--D-glutamate ligase: murD (FI9785_1234).
- N-Acetyl-D-glutamate <=> N-Acetyl-L-glutamate (R13097, EC 5.1.1.25). Catalysed by L-Ala-D/L-Glu epimerase / N-acetyl-D-glutamate racemase: FI9785_1773.
- L-Glutamate <=> D-Glutamate (R00260, EC 5.1.1.3). Catalysed by glutamate racemase: murI (FI9785_498).
- LL-2,6-Diaminoheptanedioate <=> meso-2,6-Diaminoheptanedioate (R02735, EC 5.1.1.7). Catalysed by diaminopimelate epimerase: dapF (FI9785_1066).
- meso-2,6-Diaminoheptanedioate => L-Lysine. meso-2,6-Diaminoheptanedioate <=> L-Lysine + CO2 (R00451, EC 4.1.1.20). Catalysed by diaminopimelate decarboxylase: lysA (FI9785_1064).
